Pathway: Metabolic pathways - Salipiger profundus (part 1 of 9)
KEGG pathway tpro01100
Organism: Salipiger profundus (Prokaryotes > Bacteria > Alphaproteobacteria > Salipiger)
Derived from the reference map by orthology, which does not show that the pathway is active here.
Class: Pathway map

[Fatty acid biosynthesis, elongation (module M00083, complete in this genome)]
(1) Acetyl-[acyl-carrier protein] + Malonyl-[acyl-carrier protein] <=> Acetoacetyl-[acp]. Acetyl-[acyl-carrier protein] + Malonyl-[acyl-carrier protein] <=> Acetoacetyl-[acp] + CO2 + Acyl-carrier protein (R04355, EC 2.3.1.179, 2.3.1.41). Catalysed by 3-oxoacyl-[acyl-carrier-protein] synthase I: Ga0080559_TMP689; 3-oxoacyl-[acyl-carrier-protein] synthase II: Ga0080559_TMP3492.
(2) Acetoacetyl-[acp] <=> (3R)-3-Hydroxybutanoyl-[acyl-carrier protein]. (3R)-3-Hydroxybutanoyl-[acyl-carrier protein] + NADP+ <=> Acetoacetyl-[acp] + NADPH + H+ (R04533, EC 1.1.1.100). Catalysed by 3-oxoacyl-[acyl-carrier protein] reductase: Ga0080559_TMP1502, Ga0080559_TMP202, Ga0080559_TMP3370, Ga0080559_TMP4114, Ga0080559_TMP4120, Ga0080559_TMP4316, Ga0080559_TMP4474, Ga0080559_TMP772.
(3) (3R)-3-Hydroxybutanoyl-[acyl-carrier protein] <=> But-2-enoyl-[acyl-carrier protein]. (3R)-3-Hydroxybutanoyl-[acyl-carrier protein] <=> But-2-enoyl-[acyl-carrier protein] + H2O (R04428, EC 4.2.1.59). Catalysed by 3-hydroxyacyl-[acyl-carrier protein] dehydratase / trans-2-decenoyl-[acyl-carrier protein] isomerase: Ga0080559_TMP688; 3-hydroxyacyl-[acyl-carrier-protein] dehydratase: Ga0080559_TMP4215.
(4) But-2-enoyl-[acyl-carrier protein] <=> Butyryl-[acp]. Butyryl-[acp] + NAD+ <=> But-2-enoyl-[acyl-carrier protein] + NADH + H+ (R04429, EC 1.3.1.9). Catalysed by enoyl-[acyl-carrier protein] reductase I: Ga0080559_TMP4056, Ga0080559_TMP690. Alternatively: Butyryl-[acp] + NADP+ <=> But-2-enoyl-[acyl-carrier protein] + NADPH + H+ (R04430, EC 1.3.1.10). Catalysed by enoyl-[acyl-carrier protein] reductase I: Ga0080559_TMP4056, Ga0080559_TMP690.
(5) Butyryl-[acp] + Malonyl-[acyl-carrier protein] <=> 3-Oxohexanoyl-[acp]. Butyryl-[acp] + Malonyl-[acyl-carrier protein] <=> 3-Oxohexanoyl-[acp] + CO2 + Acyl-carrier protein (R04952, EC 2.3.1.179, 2.3.1.41). Catalysed by 3-oxoacyl-[acyl-carrier-protein] synthase I: Ga0080559_TMP689; 3-oxoacyl-[acyl-carrier-protein] synthase II: Ga0080559_TMP3492.
(6) 3-Oxohexanoyl-[acp] <=> (3R)-3-Hydroxyhexanoyl-[acyl-carrier protein]. (3R)-3-Hydroxyhexanoyl-[acyl-carrier protein] + NADP+ <=> 3-Oxohexanoyl-[acp] + NADPH + H+ (R04953, EC 1.1.1.100). Catalysed by 3-oxoacyl-[acyl-carrier protein] reductase: Ga0080559_TMP1502, Ga0080559_TMP202, Ga0080559_TMP3370, Ga0080559_TMP4114, Ga0080559_TMP4120, Ga0080559_TMP4316, Ga0080559_TMP4474, Ga0080559_TMP772.
(7) (3R)-3-Hydroxyhexanoyl-[acyl-carrier protein] <=> trans-Hex-2-enoyl-[acp]. (3R)-3-Hydroxyhexanoyl-[acyl-carrier protein] <=> trans-Hex-2-enoyl-[acp] + H2O (R04954, EC 4.2.1.59). Catalysed by 3-hydroxyacyl-[acyl-carrier protein] dehydratase / trans-2-decenoyl-[acyl-carrier protein] isomerase: Ga0080559_TMP688; 3-hydroxyacyl-[acyl-carrier-protein] dehydratase: Ga0080559_TMP4215.
(8) trans-Hex-2-enoyl-[acp] <=> Hexanoyl-[acp]. Hexanoyl-[acp] + NAD+ <=> trans-Hex-2-enoyl-[acp] + NADH + H+ (R04955, EC 1.3.1.9). Catalysed by enoyl-[acyl-carrier protein] reductase I: Ga0080559_TMP4056, Ga0080559_TMP690. Alternatively: Hexanoyl-[acp] + NADP+ <=> trans-Hex-2-enoyl-[acp] + NADPH + H+ (R04956, EC 1.3.1.10). Catalysed by enoyl-[acyl-carrier protein] reductase I: Ga0080559_TMP4056, Ga0080559_TMP690.
(9) Hexanoyl-[acp] + Malonyl-[acyl-carrier protein] <=> 3-Oxooctanoyl-[acp]. Hexanoyl-[acp] + Malonyl-[acyl-carrier protein] <=> 3-Oxooctanoyl-[acp] + CO2 + Acyl-carrier protein (R04957, EC 2.3.1.179, 2.3.1.41). Catalysed by 3-oxoacyl-[acyl-carrier-protein] synthase I: Ga0080559_TMP689; 3-oxoacyl-[acyl-carrier-protein] synthase II: Ga0080559_TMP3492.
(10) 3-Oxooctanoyl-[acp] <=> (3R)-3-Hydroxyoctanoyl-[acyl-carrier protein]. (3R)-3-Hydroxyoctanoyl-[acyl-carrier protein] + NADP+ <=> 3-Oxooctanoyl-[acp] + NADPH + H+ (R04536, EC 1.1.1.100). Catalysed by 3-oxoacyl-[acyl-carrier protein] reductase: Ga0080559_TMP1502, Ga0080559_TMP202, Ga0080559_TMP3370, Ga0080559_TMP4114, Ga0080559_TMP4120, Ga0080559_TMP4316, Ga0080559_TMP4474, Ga0080559_TMP772.
(11) (3R)-3-Hydroxyoctanoyl-[acyl-carrier protein] <=> trans-Oct-2-enoyl-[acp]. (3R)-3-Hydroxyoctanoyl-[acyl-carrier protein] <=> trans-Oct-2-enoyl-[acp] + H2O (R04537, EC 4.2.1.59). Catalysed by 3-hydroxyacyl-[acyl-carrier protein] dehydratase / trans-2-decenoyl-[acyl-carrier protein] isomerase: Ga0080559_TMP688; 3-hydroxyacyl-[acyl-carrier-protein] dehydratase: Ga0080559_TMP4215.
(12) trans-Oct-2-enoyl-[acp] <=> Octanoyl-[acp]. Octanoyl-[acp] + NAD+ <=> trans-Oct-2-enoyl-[acp] + NADH + H+ (R04958, EC 1.3.1.9). Catalysed by enoyl-[acyl-carrier protein] reductase I: Ga0080559_TMP4056, Ga0080559_TMP690. Alternatively: Octanoyl-[acp] + NADP+ <=> trans-Oct-2-enoyl-[acp] + NADPH + H+ (R04959, EC 1.3.1.10). Catalysed by enoyl-[acyl-carrier protein] reductase I: Ga0080559_TMP4056, Ga0080559_TMP690.
(13) Octanoyl-[acp] + Malonyl-[acyl-carrier protein] <=> 3-Oxodecanoyl-[acp]. Octanoyl-[acp] + Malonyl-[acyl-carrier protein] <=> 3-Oxodecanoyl-[acp] + CO2 + Acyl-carrier protein (R04960, EC 2.3.1.179, 2.3.1.41). Catalysed by 3-oxoacyl-[acyl-carrier-protein] synthase I: Ga0080559_TMP689; 3-oxoacyl-[acyl-carrier-protein] synthase II: Ga0080559_TMP3492.
(14) 3-Oxodecanoyl-[acp] <=> (3R)-3-Hydroxydecanoyl-[acyl-carrier protein]. (3R)-3-Hydroxydecanoyl-[acyl-carrier protein] + NADP+ <=> 3-Oxodecanoyl-[acp] + NADPH (R04534, EC 1.1.1.100). Catalysed by 3-oxoacyl-[acyl-carrier protein] reductase: Ga0080559_TMP1502, Ga0080559_TMP202, Ga0080559_TMP3370, Ga0080559_TMP4114, Ga0080559_TMP4120, Ga0080559_TMP4316, Ga0080559_TMP4474, Ga0080559_TMP772.
(15) (3R)-3-Hydroxydecanoyl-[acyl-carrier protein] <=> trans-Dec-2-enoyl-[acp]. (3R)-3-Hydroxydecanoyl-[acyl-carrier protein] <=> trans-Dec-2-enoyl-[acp] + H2O (R04535, EC 4.2.1.59). Catalysed by 3-hydroxyacyl-[acyl-carrier protein] dehydratase / trans-2-decenoyl-[acyl-carrier protein] isomerase: Ga0080559_TMP688; 3-hydroxyacyl-[acyl-carrier-protein] dehydratase: Ga0080559_TMP4215.
(16) trans-Dec-2-enoyl-[acp] <=> Decanoyl-[acp]. Decanoyl-[acp] + NAD+ <=> trans-Dec-2-enoyl-[acp] + NADH + H+ (R04961, EC 1.3.1.9). Catalysed by enoyl-[acyl-carrier protein] reductase I: Ga0080559_TMP4056, Ga0080559_TMP690. Alternatively: Decanoyl-[acp] + NADP+ <=> trans-Dec-2-enoyl-[acp] + NADPH + H+ (R04962, EC 1.3.1.10). Catalysed by enoyl-[acyl-carrier protein] reductase I: Ga0080559_TMP4056, Ga0080559_TMP690.
(17) Decanoyl-[acp] + Malonyl-[acyl-carrier protein] <=> 3-Oxododecanoyl-[acp]. Decanoyl-[acp] + Malonyl-[acyl-carrier protein] <=> 3-Oxododecanoyl-[acp] + CO2 + Acyl-carrier protein (R04963, EC 2.3.1.179, 2.3.1.41). Catalysed by 3-oxoacyl-[acyl-carrier-protein] synthase I: Ga0080559_TMP689; 3-oxoacyl-[acyl-carrier-protein] synthase II: Ga0080559_TMP3492.
(18) 3-Oxododecanoyl-[acp] <=> (3R)-3-Hydroxydodecanoyl-[acyl-carrier protein]. (3R)-3-Hydroxydodecanoyl-[acyl-carrier protein] + NADP+ <=> 3-Oxododecanoyl-[acp] + NADPH + H+ (R04964, EC 1.1.1.100). Catalysed by 3-oxoacyl-[acyl-carrier protein] reductase: Ga0080559_TMP1502, Ga0080559_TMP202, Ga0080559_TMP3370, Ga0080559_TMP4114, Ga0080559_TMP4120, Ga0080559_TMP4316, Ga0080559_TMP4474, Ga0080559_TMP772.
(19) (3R)-3-Hydroxydodecanoyl-[acyl-carrier protein] <=> trans-Dodec-2-enoyl-[acp]. (3R)-3-Hydroxydodecanoyl-[acyl-carrier protein] <=> trans-Dodec-2-enoyl-[acp] + H2O (R04965, EC 4.2.1.59). Catalysed by 3-hydroxyacyl-[acyl-carrier protein] dehydratase / trans-2-decenoyl-[acyl-carrier protein] isomerase: Ga0080559_TMP688; 3-hydroxyacyl-[acyl-carrier-protein] dehydratase: Ga0080559_TMP4215.
(20) trans-Dodec-2-enoyl-[acp] <=> Dodecanoyl-[acyl-carrier protein]. Dodecanoyl-[acyl-carrier protein] + NAD+ <=> trans-Dodec-2-enoyl-[acp] + NADH + H+ (R04724, EC 1.3.1.9). Catalysed by enoyl-[acyl-carrier protein] reductase I: Ga0080559_TMP4056, Ga0080559_TMP690. Alternatively: Dodecanoyl-[acyl-carrier protein] + NADP+ <=> trans-Dodec-2-enoyl-[acp] + NADPH + H+ (R04725, EC 1.3.1.10). Catalysed by enoyl-[acyl-carrier protein] reductase I: Ga0080559_TMP4056, Ga0080559_TMP690.
(21) Dodecanoyl-[acyl-carrier protein] + Malonyl-[acyl-carrier protein] <=> 3-Oxotetradecanoyl-[acp]. Dodecanoyl-[acyl-carrier protein] + Malonyl-[acyl-carrier protein] <=> 3-Oxotetradecanoyl-[acp] + CO2 + Acyl-carrier protein (R04726, EC 2.3.1.179, 2.3.1.41). Catalysed by 3-oxoacyl-[acyl-carrier-protein] synthase I: Ga0080559_TMP689; 3-oxoacyl-[acyl-carrier-protein] synthase II: Ga0080559_TMP3492.
(22) 3-Oxotetradecanoyl-[acp] <=> (3R)-3-Hydroxytetradecanoyl-[acyl-carrier protein]. (3R)-3-Hydroxytetradecanoyl-[acyl-carrier protein] + NADP+ <=> 3-Oxotetradecanoyl-[acp] + NADPH + H+ (R04566, EC 1.1.1.100). Catalysed by 3-oxoacyl-[acyl-carrier protein] reductase: Ga0080559_TMP1502, Ga0080559_TMP202, Ga0080559_TMP3370, Ga0080559_TMP4114, Ga0080559_TMP4120, Ga0080559_TMP4316, Ga0080559_TMP4474, Ga0080559_TMP772.
(23) (3R)-3-Hydroxytetradecanoyl-[acyl-carrier protein] <=> trans-Tetradec-2-enoyl-[acp]. (3R)-3-Hydroxytetradecanoyl-[acyl-carrier protein] <=> trans-Tetradec-2-enoyl-[acp] + H2O (R04568, EC 4.2.1.59). Catalysed by 3-hydroxyacyl-[acyl-carrier protein] dehydratase / trans-2-decenoyl-[acyl-carrier protein] isomerase: Ga0080559_TMP688; 3-hydroxyacyl-[acyl-carrier-protein] dehydratase: Ga0080559_TMP4215.
(24) trans-Tetradec-2-enoyl-[acp] <=> Tetradecanoyl-[acp]. Tetradecanoyl-[acp] + NAD+ <=> trans-Tetradec-2-enoyl-[acp] + NADH + H+ (R04966, EC 1.3.1.9). Catalysed by enoyl-[acyl-carrier protein] reductase I: Ga0080559_TMP4056, Ga0080559_TMP690. Alternatively: Tetradecanoyl-[acp] + NADP+ <=> trans-Tetradec-2-enoyl-[acp] + NADPH + H+ (R04967, EC 1.3.1.10). Catalysed by enoyl-[acyl-carrier protein] reductase I: Ga0080559_TMP4056, Ga0080559_TMP690.
(25) Tetradecanoyl-[acp] + Malonyl-[acyl-carrier protein] <=> 3-Oxohexadecanoyl-[acp]. Tetradecanoyl-[acp] + Malonyl-[acyl-carrier protein] <=> 3-Oxohexadecanoyl-[acp] + CO2 + Acyl-carrier protein (R04968, EC 2.3.1.179, 2.3.1.41). Catalysed by 3-oxoacyl-[acyl-carrier-protein] synthase I: Ga0080559_TMP689; 3-oxoacyl-[acyl-carrier-protein] synthase II: Ga0080559_TMP3492.
(26) 3-Oxohexadecanoyl-[acp] <=> (3R)-3-Hydroxypalmitoyl-[acyl-carrier protein]. (3R)-3-Hydroxypalmitoyl-[acyl-carrier protein] + NADP+ <=> 3-Oxohexadecanoyl-[acp] + NADPH + H+ (R04543, EC 1.1.1.100). Catalysed by 3-oxoacyl-[acyl-carrier protein] reductase: Ga0080559_TMP1502, Ga0080559_TMP202, Ga0080559_TMP3370, Ga0080559_TMP4114, Ga0080559_TMP4120, Ga0080559_TMP4316, Ga0080559_TMP4474, Ga0080559_TMP772.
(27) (3R)-3-Hydroxypalmitoyl-[acyl-carrier protein] <=> trans-Hexadec-2-enoyl-[acp]. (3R)-3-Hydroxypalmitoyl-[acyl-carrier protein] <=> trans-Hexadec-2-enoyl-[acp] + H2O (R04544, EC 4.2.1.59). Catalysed by 3-hydroxyacyl-[acyl-carrier protein] dehydratase / trans-2-decenoyl-[acyl-carrier protein] isomerase: Ga0080559_TMP688; 3-hydroxyacyl-[acyl-carrier-protein] dehydratase: Ga0080559_TMP4215.
(28) trans-Hexadec-2-enoyl-[acp] <=> Hexadecanoyl-[acp]. Hexadecanoyl-[acp] + NAD+ <=> trans-Hexadec-2-enoyl-[acp] + NADH + H+ (R04969, EC 1.3.1.9). Catalysed by enoyl-[acyl-carrier protein] reductase I: Ga0080559_TMP4056, Ga0080559_TMP690. Alternatively: Hexadecanoyl-[acp] + NADP+ <=> trans-Hexadec-2-enoyl-[acp] + NADPH + H+ (R04970, EC 1.3.1.10). Catalysed by enoyl-[acyl-carrier protein] reductase I: Ga0080559_TMP4056, Ga0080559_TMP690.

[Ethylmalonyl pathway (module M00373, complete in this genome)]
(1) Acetyl-CoA <=> Acetoacetyl-CoA. 2 Acetyl-CoA <=> CoA + Acetoacetyl-CoA (R00238, EC 2.3.1.9). Catalysed by acetyl-CoA C-acetyltransferase: Ga0080559_TMP1277, Ga0080559_TMP2361, Ga0080559_TMP3179, Ga0080559_TMP3453, Ga0080559_TMP3603, Ga0080559_TMP4182, Ga0080559_TMP4205.
(2) Acetoacetyl-CoA <=> (R)-3-Hydroxybutanoyl-CoA. (R)-3-Hydroxybutanoyl-CoA + NADP+ <=> Acetoacetyl-CoA + NADPH + H+ (R01977, EC 1.1.1.36). Catalysed by acetoacetyl-CoA reductase: Ga0080559_TMP2359.
(3) (R)-3-Hydroxybutanoyl-CoA <=> Crotonoyl-CoA. (R)-3-Hydroxybutanoyl-CoA <=> Crotonoyl-CoA + H2O (R03027, EC 4.2.1.55). Catalysed by 3-hydroxybutyryl-CoA dehydratase: Ga0080559_TMP3160.
(4) Crotonoyl-CoA <=> (2S)-Ethylmalonyl-CoA. (2S)-Ethylmalonyl-CoA + NADP+ <=> Crotonoyl-CoA + CO2 + NADPH + H+ (R09291, EC 1.3.1.85). Catalysed by crotonyl-CoA carboxylase/reductase: Ga0080559_TMP1106.
(5) (2S)-Ethylmalonyl-CoA <=> (2R)-Ethylmalonyl-CoA (R09979, EC 5.1.99.1). Catalysed by methylmalonyl-CoA/ethylmalonyl-CoA epimerase: Ga0080559_TMP2072.
(6) (2R)-Ethylmalonyl-CoA <=> (2S)-Methylsuccinyl-CoA (R09292, EC 5.4.99.63). Catalysed by ethylmalonyl-CoA mutase: Ga0080559_TMP1108.
(7) (2S)-Methylsuccinyl-CoA <=> 2-Methylfumaryl-CoA. (2S)-Methylsuccinyl-CoA + Electron-transferring flavoprotein <=> 2-Methylfumaryl-CoA + Reduced electron-transferring flavoprotein (R09293, EC 1.3.8.12). Catalysed by (2S)-methylsuccinyl-CoA dehydrogenase: Ga0080559_TMP1223.
(8) 2-Methylfumaryl-CoA <=> L-erythro-3-Methylmalyl-CoA. L-erythro-3-Methylmalyl-CoA <=> 2-Methylfumaryl-CoA + H2O (R05076, EC 4.2.1.148). Catalysed by 2-methylfumaryl-CoA hydratase: Ga0080559_TMP1133.
(9) L-erythro-3-Methylmalyl-CoA <=> Propanoyl-CoA + Glyoxylate. Propanoyl-CoA + Glyoxylate <=> L-erythro-3-Methylmalyl-CoA (R00934, EC 4.1.3.24). Catalysed by malyl-CoA/(S)-citramalyl-CoA lyase: Ga0080559_TMP1541.
(10) Glyoxylate <=> L-Malyl-CoA. L-Malyl-CoA <=> Acetyl-CoA + Glyoxylate (R00473, EC 4.1.3.24). Catalysed by malyl-CoA/(S)-citramalyl-CoA lyase: Ga0080559_TMP1541.
(11) L-Malyl-CoA <=> (S)-Malate. L-Malyl-CoA + H2O <=> (S)-Malate + CoA (R10612, EC 3.1.2.30). Catalysed by (3S)-malyl-CoA thioesterase: Ga0080559_TMP1136.
(12) From the product of step 9: Propanoyl-CoA <=> (S)-Methylmalonyl-CoA. ATP + Propanoyl-CoA + HCO3- <=> ADP + Orthophosphate + (S)-Methylmalonyl-CoA (R01859, EC 6.4.1.3). Catalysed by propionyl-CoA carboxylase alpha subunit: Ga0080559_TMP703; propionyl-CoA carboxylase beta subunit: Ga0080559_TMP710.
(13) (S)-Methylmalonyl-CoA <=> (R)-Methylmalonyl-CoA. (R)-Methylmalonyl-CoA <=> (S)-Methylmalonyl-CoA (R02765, EC 5.1.99.1). Catalysed by methylmalonyl-CoA/ethylmalonyl-CoA epimerase: Ga0080559_TMP2072.
(14) (R)-Methylmalonyl-CoA <=> Succinyl-CoA (R00833, EC 5.4.99.2). Catalysed by methylmalonyl-CoA mutase: Ga0080559_TMP698.

[Reductive pentose phosphate cycle (Calvin cycle) (module M00165, complete in this genome)]
(1) CO2 + D-Ribulose 1,5-bisphosphate <=> 3-Phospho-D-glycerate. D-Ribulose 1,5-bisphosphate + CO2 + H2O <=> 2 3-Phospho-D-glycerate (R00024, EC 4.1.1.39). Catalysed by ribulose-bisphosphate carboxylase large chain: Ga0080559_TMP3009; ribulose-bisphosphate carboxylase small chain: Ga0080559_TMP3008.
(2) 3-Phospho-D-glycerate <=> 3-Phospho-D-glyceroyl phosphate. ATP + 3-Phospho-D-glycerate <=> ADP + 3-Phospho-D-glyceroyl phosphate (R01512, EC 2.7.2.3). Catalysed by phosphoglycerate kinase: Ga0080559_TMP3011, Ga0080559_TMP4445.
(3) 3-Phospho-D-glyceroyl phosphate <=> D-Glyceraldehyde 3-phosphate. D-Glyceraldehyde 3-phosphate + Orthophosphate + NAD+ <=> 3-Phospho-D-glyceroyl phosphate + NADH + H+ (R01061, EC 1.2.1.12). Catalysed by glyceraldehyde 3-phosphate dehydrogenase (phosphorylating): Ga0080559_TMP3012, Ga0080559_TMP3771, Ga0080559_TMP3982.
(4) D-Glyceraldehyde 3-phosphate <=> Glycerone phosphate (R01015, EC 5.3.1.1). Catalysed by triosephosphate isomerase (TIM): Ga0080559_TMP4409.
(5) D-Glyceraldehyde 3-phosphate + Glycerone phosphate <=> D-Fructose 1,6-bisphosphate. D-Fructose 1,6-bisphosphate <=> Glycerone phosphate + D-Glyceraldehyde 3-phosphate (R01068, EC 4.1.2.13). Catalysed by fructose-bisphosphate aldolase, class I: Ga0080559_TMP3541; fructose-bisphosphate aldolase, class II: Ga0080559_TMP2165, Ga0080559_TMP3010.
(6) D-Fructose 1,6-bisphosphate <=> D-Fructose 6-phosphate. D-Fructose 1,6-bisphosphate + H2O <=> D-Fructose 6-phosphate + Orthophosphate (R00762, EC 3.1.3.11). Catalysed by fructose-1,6-bisphosphatase I: Ga0080559_TMP2166, Ga0080559_TMP3015; fructose-1,6-bisphosphatase II / sedoheptulose-1,7-bisphosphatase: Ga0080559_TMP3062.
(7) D-Fructose 6-phosphate + D-Glyceraldehyde 3-phosphate <=> D-Erythrose 4-phosphate + D-Xylulose 5-phosphate (R01067, EC 2.2.1.1). Catalysed by transketolase: Ga0080559_TMP2169, Ga0080559_TMP3013, Ga0080559_TMP322, Ga0080559_TMP323, Ga0080559_TMP3984.
(8) D-Erythrose 4-phosphate + Glycerone phosphate <=> Sedoheptulose 1,7-bisphosphate. Sedoheptulose 1,7-bisphosphate <=> Glycerone phosphate + D-Erythrose 4-phosphate (R01829, EC 4.1.2.13). Catalysed by fructose-bisphosphate aldolase, class I: Ga0080559_TMP3541; fructose-bisphosphate aldolase, class II: Ga0080559_TMP2165, Ga0080559_TMP3010.
(9) From the product of step 7: D-Erythrose 4-phosphate + D-Fructose 6-phosphate <=> Sedoheptulose 7-phosphate + D-Glyceraldehyde 3-phosphate. Sedoheptulose 7-phosphate + D-Glyceraldehyde 3-phosphate <=> D-Erythrose 4-phosphate + D-Fructose 6-phosphate (R08575, EC 2.2.1.2). Catalysed by transaldolase: Ga0080559_TMP1417, Ga0080559_TMP391.
(10) From the product of step 8: Sedoheptulose 1,7-bisphosphate <=> Sedoheptulose 7-phosphate. Sedoheptulose 1,7-bisphosphate + H2O <=> Sedoheptulose 7-phosphate + Orthophosphate (R01845, EC 3.1.3.11, 3.1.3.37). Catalysed by fructose-1,6-bisphosphatase II / sedoheptulose-1,7-bisphosphatase: Ga0080559_TMP3062.
(11) Sedoheptulose 7-phosphate + D-Glyceraldehyde 3-phosphate <=> D-Ribose 5-phosphate + D-Xylulose 5-phosphate (R01641, EC 2.2.1.1). Catalysed by transketolase: Ga0080559_TMP2169, Ga0080559_TMP3013, Ga0080559_TMP322, Ga0080559_TMP323, Ga0080559_TMP3984.
(12) D-Ribose 5-phosphate <=> D-Ribulose 5-phosphate (R01056, EC 5.3.1.6). Catalysed by ribose 5-phosphate isomerase A: Ga0080559_TMP601.
(13) From the product of step 11: D-Xylulose 5-phosphate <=> D-Ribulose 5-phosphate. D-Ribulose 5-phosphate <=> D-Xylulose 5-phosphate (R01529, EC 5.1.3.1). Catalysed by ribulose-phosphate 3-epimerase: Ga0080559_TMP3006.
(14) D-Ribulose 5-phosphate <=> D-Ribulose 1,5-bisphosphate. ATP + D-Ribulose 5-phosphate <=> ADP + D-Ribulose 1,5-bisphosphate (R01523, EC 2.7.1.19). Catalysed by phosphoribulokinase: Ga0080559_TMP3014.

[Citrate cycle (TCA cycle, Krebs cycle) (module M00009, complete in this genome)]
(1) Acetyl-CoA + Oxaloacetate <=> Citrate. Citrate + CoA <=> Acetyl-CoA + H2O + Oxaloacetate (R00351, EC 2.3.3.1). Catalysed by citrate synthase: Ga0080559_TMP4253.
(2) Citrate <=> Isocitrate. Citrate <=> cis-Aconitate + H2O (R01325, EC 4.2.1.3). Catalysed by aconitate hydratase A / 2-methylisocitrate dehydratase: Ga0080559_TMP3402. Then: Isocitrate <=> cis-Aconitate + H2O (R01900, EC 4.2.1.3). Catalysed by aconitate hydratase A / 2-methylisocitrate dehydratase: Ga0080559_TMP3402. Alternatively: Citrate <=> Isocitrate (R01324, EC 4.2.1.3). Catalysed by aconitate hydratase A / 2-methylisocitrate dehydratase: Ga0080559_TMP3402.
(3) Isocitrate <=> 2-Oxoglutarate. Isocitrate + NADP+ <=> Oxalosuccinate + NADPH + H+ (R01899, EC 1.1.1.42). Catalysed by isocitrate dehydrogenase: Ga0080559_TMP1750, Ga0080559_TMP3544. Then: Oxalosuccinate <=> 2-Oxoglutarate + CO2 (R00268, EC 1.1.1.42). Catalysed by isocitrate dehydrogenase: Ga0080559_TMP1750, Ga0080559_TMP3544. Alternatively: Isocitrate + NADP+ <=> 2-Oxoglutarate + CO2 + NADPH + H+ (R00267, EC 1.1.1.42). Catalysed by isocitrate dehydrogenase: Ga0080559_TMP1750, Ga0080559_TMP3544.
(4) 2-Oxoglutarate + Enzyme N6-(lipoyl)lysine => [Dihydrolipoyllysine-residue succinyltransferase] S-succinyldihydrolipoyllysine. 2-Oxoglutarate + Thiamin diphosphate <=> 3-Carboxy-1-hydroxypropyl-ThPP + CO2 (R00621, EC 1.2.4.2). Catalysed by 2-oxoglutarate dehydrogenase E1 component: Ga0080559_TMP1144. Then: 3-Carboxy-1-hydroxypropyl-ThPP + Enzyme N6-(lipoyl)lysine <=> [Dihydrolipoyllysine-residue succinyltransferase] S-succinyldihydrolipoyllysine + Thiamin diphosphate (R03316, EC 1.2.4.2). Catalysed by 2-oxoglutarate dehydrogenase E1 component: Ga0080559_TMP1144. Alternatively: 2-Oxoglutarate + Enzyme N6-(lipoyl)lysine <=> [Dihydrolipoyllysine-residue succinyltransferase] S-succinyldihydrolipoyllysine + CO2 (R01700, EC 1.2.4.2). Catalysed by 2-oxoglutarate dehydrogenase E1 component: Ga0080559_TMP1144.
(5) [Dihydrolipoyllysine-residue succinyltransferase] S-succinyldihydrolipoyllysine => Succinyl-CoA + Enzyme N6-(dihydrolipoyl)lysine. Succinyl-CoA + Enzyme N6-(dihydrolipoyl)lysine <=> CoA + [Dihydrolipoyllysine-residue succinyltransferase] S-succinyldihydrolipoyllysine (R02570, EC 2.3.1.61). Catalysed by 2-oxoglutarate dehydrogenase E2 component (dihydrolipoamide succinyltransferase): Ga0080559_TMP1145.
(6) Enzyme N6-(dihydrolipoyl)lysine <=> Enzyme N6-(lipoyl)lysine. Enzyme N6-(dihydrolipoyl)lysine + NAD+ <=> Enzyme N6-(lipoyl)lysine + NADH + H+ (R07618, EC 1.8.1.4). Catalysed by dihydrolipoyl dehydrogenase: Ga0080559_TMP1150, Ga0080559_TMP1691, Ga0080559_TMP4733.
(7) Succinyl-CoA <=> Succinate. ATP + Succinate + CoA <=> ADP + Orthophosphate + Succinyl-CoA (R00405, EC 6.2.1.5). Catalysed by succinyl-CoA synthetase alpha subunit: Ga0080559_TMP1143; succinyl-CoA synthetase beta subunit: Ga0080559_TMP1141. Alternatively: Succinyl-CoA + Acetate <=> Acetyl-CoA + Succinate (R10343, EC 2.8.3.18). Catalysed by succinyl-CoA:acetate CoA-transferase: Ga0080559_TMP2908.
(8) Succinate <=> Fumarate. Quinone + Succinate <=> Hydroquinone + Fumarate (R02164, EC 1.3.5.1). Catalysed by succinate dehydrogenase flavoprotein subunit: Ga0080559_TMP1128; succinate dehydrogenase iron-sulfur subunit: Ga0080559_TMP1124; succinate dehydrogenase cytochrome b subunit: Ga0080559_TMP1130; succinate dehydrogenase membrane anchor subunit: Ga0080559_TMP1129.
(9) Fumarate <=> (S)-Malate. (S)-Malate <=> Fumarate + H2O (R01082, EC 4.2.1.2). Catalysed by fumarate hydratase, class II: Ga0080559_TMP3793.
(10) (S)-Malate <=> Oxaloacetate. (S)-Malate + NAD+ <=> Oxaloacetate + NADH + H+ (R00342, EC 1.1.1.37). Catalysed by malate dehydrogenase: Ga0080559_TMP1139.

[Pentose phosphate pathway (Pentose phosphate cycle) (module M00004, complete in this genome)]
(1) beta-D-Glucose 6-phosphate <=> D-Glucono-1,5-lactone 6-phosphate. beta-D-Glucose 6-phosphate + NADP+ <=> D-Glucono-1,5-lactone 6-phosphate + NADPH + H+ (R02736, EC 1.1.1.363, 1.1.1.49). Catalysed by glucose-6-phosphate 1-dehydrogenase: Ga0080559_TMP4263. Alternatively: beta-D-Glucose 6-phosphate + NAD+ <=> D-Glucono-1,5-lactone 6-phosphate + NADH + H+ (R10907, EC 1.1.1.363). Catalysed by glucose-6-phosphate 1-dehydrogenase: Ga0080559_TMP4263.
(2) D-Glucono-1,5-lactone 6-phosphate <=> 6-Phospho-D-gluconate. D-Glucono-1,5-lactone 6-phosphate + H2O <=> 6-Phospho-D-gluconate (R02035, EC 3.1.1.31). Catalysed by 6-phosphogluconolactonase: Ga0080559_TMP4262.
(3) 6-Phospho-D-gluconate <=> D-Ribulose 5-phosphate. 6-Phospho-D-gluconate + NADP+ <=> D-Ribulose 5-phosphate + CO2 + NADPH + H+ (R01528, EC 1.1.1.44). Catalysed by 6-phosphogluconate dehydrogenase: Ga0080559_TMP2924. Alternatively: 6-Phospho-D-gluconate + NAD+ <=> D-Ribulose 5-phosphate + CO2 + NADH + H+ (R10221, EC 1.1.1.343). Catalysed by 6-phosphogluconate dehydrogenase: Ga0080559_TMP2924.
(4) D-Ribulose 5-phosphate <=> D-Xylulose 5-phosphate. Reaction R01529 (Ga0080559_TMP3006), as in step 13 of module M00165.
(5) From the product of step 3: D-Ribulose 5-phosphate <=> D-Ribose 5-phosphate. Reaction R01056 (Ga0080559_TMP601), as in step 12 of module M00165.
(6) D-Ribose 5-phosphate + D-Xylulose 5-phosphate <=> Sedoheptulose 7-phosphate + D-Glyceraldehyde 3-phosphate. Reaction R01641 (Ga0080559_TMP2169, Ga0080559_TMP3013, Ga0080559_TMP322, Ga0080559_TMP323, Ga0080559_TMP3984), as in step 11 of module M00165.
(7) Sedoheptulose 7-phosphate + D-Glyceraldehyde 3-phosphate <=> D-Erythrose 4-phosphate + D-Fructose 6-phosphate. Reaction R08575 (Ga0080559_TMP1417, Ga0080559_TMP391), as in step 9 of module M00165.
(8) D-Erythrose 4-phosphate + D-Xylulose 5-phosphate <=> D-Fructose 6-phosphate + D-Glyceraldehyde 3-phosphate. Reaction R01067 (Ga0080559_TMP2169, Ga0080559_TMP3013, Ga0080559_TMP322, Ga0080559_TMP323, Ga0080559_TMP3984), as in step 7 of module M00165.
(9) D-Fructose 6-phosphate <=> alpha-D-Glucose 6-phosphate. alpha-D-Glucose 6-phosphate <=> D-Fructose 6-phosphate (R13199, EC 5.3.1.9). Catalysed by glucose-6-phosphate isomerase: Ga0080559_TMP4261.
(10) alpha-D-Glucose 6-phosphate <=> beta-D-Glucose 6-phosphate (R02739, EC 5.3.1.9). Catalysed by glucose-6-phosphate isomerase: Ga0080559_TMP4261.

[Valine/isoleucine biosynthesis, pyruvate => valine / 2-oxobutanoate => isoleucine (module M00019, complete in this genome)]
(1) Pyruvate <=> (S)-2-Acetolactate. (S)-2-Acetolactate + CO2 <=> 2 Pyruvate (R00226, EC 2.2.1.6). Catalysed by acetolactate synthase I/II/III large subunit: Ga0080559_TMP1226, Ga0080559_TMP317, Ga0080559_TMP3431, Ga0080559_TMP755, Ga0080559_TMP845; acetolactate synthase I/III small subunit: Ga0080559_TMP3430.
(2) (S)-2-Acetolactate <=> 3-Hydroxy-3-methyl-2-oxobutanoic acid (R05071, EC 1.1.1.86). Catalysed by ketol-acid reductoisomerase: Ga0080559_TMP2969.
(3) 3-Hydroxy-3-methyl-2-oxobutanoic acid => (R)-2,3-Dihydroxy-3-methylbutanoate. (R)-2,3-Dihydroxy-3-methylbutanoate + NADP+ <=> 3-Hydroxy-3-methyl-2-oxobutanoic acid + NADPH + H+ (R04440, EC 1.1.1.86). Catalysed by ketol-acid reductoisomerase: Ga0080559_TMP2969.
* Alternative to steps 2-3: (S)-2-Acetolactate => (R)-2,3-Dihydroxy-3-methylbutanoate. (R)-2,3-Dihydroxy-3-methylbutanoate + NADP+ <=> (S)-2-Acetolactate + NADPH + H+ (R04439, EC 1.1.1.86). Catalysed by ketol-acid reductoisomerase: Ga0080559_TMP2969.
(4) (R)-2,3-Dihydroxy-3-methylbutanoate <=> 3-Methyl-2-oxobutanoic acid. (R)-2,3-Dihydroxy-3-methylbutanoate <=> 3-Methyl-2-oxobutanoic acid + H2O (R04441, EC 4.2.1.9). Catalysed by dihydroxy-acid dehydratase: Ga0080559_TMP1543.
(5) 3-Methyl-2-oxobutanoic acid <=> L-Valine. L-Valine + 2-Oxoglutarate <=> 3-Methyl-2-oxobutanoic acid + L-Glutamate (R01214, EC 2.6.1.42). Catalysed by branched-chain amino acid aminotransferase: Ga0080559_TMP1166, Ga0080559_TMP1410, Ga0080559_TMP1913, Ga0080559_TMP4633.
(6) New starting compound: 2-Oxobutanoate <=> (S)-2-Aceto-2-hydroxybutanoate. Pyruvate + 2-Oxobutanoate <=> (S)-2-Aceto-2-hydroxybutanoate + CO2 (R08648, EC 2.2.1.6). Catalysed by acetolactate synthase I/II/III large subunit: Ga0080559_TMP1226, Ga0080559_TMP317, Ga0080559_TMP3431, Ga0080559_TMP755, Ga0080559_TMP845; acetolactate synthase I/III small subunit: Ga0080559_TMP3430.
(7) (S)-2-Aceto-2-hydroxybutanoate <=> (R)-3-Hydroxy-3-methyl-2-oxopentanoate (R05069, EC 1.1.1.86). Catalysed by ketol-acid reductoisomerase: Ga0080559_TMP2969.
(8) (R)-3-Hydroxy-3-methyl-2-oxopentanoate => (R)-2,3-Dihydroxy-3-methylpentanoate. (R)-2,3-Dihydroxy-3-methylpentanoate + NADP+ <=> (R)-3-Hydroxy-3-methyl-2-oxopentanoate + NADPH + H+ (R05068, EC 1.1.1.86). Catalysed by ketol-acid reductoisomerase: Ga0080559_TMP2969.
(9) (R)-2,3-Dihydroxy-3-methylpentanoate <=> (S)-3-Methyl-2-oxopentanoic acid. (R)-2,3-Dihydroxy-3-methylpentanoate <=> (S)-3-Methyl-2-oxopentanoic acid + H2O (R05070, EC 4.2.1.9). Catalysed by dihydroxy-acid dehydratase: Ga0080559_TMP1543.
(10) (S)-3-Methyl-2-oxopentanoic acid <=> L-Isoleucine. L-Isoleucine + 2-Oxoglutarate <=> (S)-3-Methyl-2-oxopentanoic acid + L-Glutamate (R02199, EC 2.6.1.42). Catalysed by branched-chain amino acid aminotransferase: Ga0080559_TMP1166, Ga0080559_TMP1410, Ga0080559_TMP1913, Ga0080559_TMP4633.

[De novo purine biosynthesis, PRPP + glutamine => IMP (module M00048, complete in this genome)]
(1) 5-Phospho-alpha-D-ribose 1-diphosphate + L-Glutamine <=> 5-Phosphoribosylamine. 5-Phosphoribosylamine + Diphosphate + L-Glutamate <=> L-Glutamine + 5-Phospho-alpha-D-ribose 1-diphosphate + H2O (R01072, EC 2.4.2.14). Catalysed by amidophosphoribosyltransferase: Ga0080559_TMP4336.
(2) 5-Phosphoribosylamine <=> 5'-Phosphoribosylglycinamide. ATP + 5-Phosphoribosylamine + Glycine <=> ADP + Orthophosphate + 5'-Phosphoribosylglycinamide (R04144, EC 6.3.4.13). Catalysed by phosphoribosylamine---glycine ligase: Ga0080559_TMP558.
(3) 5'-Phosphoribosylglycinamide <=> 5'-Phosphoribosyl-N-formylglycinamide. 10-Formyltetrahydrofolate + 5'-Phosphoribosylglycinamide <=> Tetrahydrofolate + 5'-Phosphoribosyl-N-formylglycinamide (R04325, EC 2.1.2.2). Catalysed by phosphoribosylglycinamide formyltransferase 1: Ga0080559_TMP3798.
(4) 5'-Phosphoribosyl-N-formylglycinamide <=> 2-(Formamido)-N1-(5'-phosphoribosyl)acetamidine. ATP + 5'-Phosphoribosyl-N-formylglycinamide + L-Glutamine + H2O <=> ADP + Orthophosphate + 2-(Formamido)-N1-(5'-phosphoribosyl)acetamidine + L-Glutamate (R04463, EC 6.3.5.3). Catalysed by phosphoribosylformylglycinamidine synthase subunit PurS: Ga0080559_TMP3886; phosphoribosylformylglycinamidine synthase subunit PurQ / glutaminase: Ga0080559_TMP3889; phosphoribosylformylglycinamidine synthase subunit PurL: Ga0080559_TMP4390.
(5) 2-(Formamido)-N1-(5'-phosphoribosyl)acetamidine <=> Aminoimidazole ribotide. ATP + 2-(Formamido)-N1-(5'-phosphoribosyl)acetamidine <=> ADP + Orthophosphate + Aminoimidazole ribotide (R04208, EC 6.3.3.1). Catalysed by phosphoribosylformylglycinamidine cyclo-ligase: Ga0080559_TMP3797.
